Model Exported from COBRA Toolbox (emilpaulitz/PCM): MetaCyc:ornithine-citrulline shuttle
Organism: Arabidopsis thaliana
3 reactions and 10 genes.

- L-Ornithine + Carbamoyl phosphate ⇌ Orthophosphate + L-Citrulline in the chloroplast. Carbamoyl-phosphate:L-ornithine carbamoyltransferase (EC 2.1.3.3), encoded by KIW84_050526 or KIW84_060178. Rhea 19513, 19514; KEGG R01398; MetaNetX MNXR102137.
- H2O, water + 2 Adenosine 5-triphosphate + Glutamine + Bicarbonate → 2 Adenosine 5-diphosphate + Orthophosphate + Glutamate + 2 H+, proton + Carbamoyl phosphate in the chloroplast. CBP synthase (EC 6.3.5.5), encoded by lcl_JAMSHJ010000005.1_prot_KAI5413135.1_10928 and CARA. Rhea 18633, 18634; KEGG R00575; MetaNetX MNXR96485.
- Adenosine 5-triphosphate + Ammonia + Glutamate → Adenosine 5-diphosphate + Orthophosphate + Glutamine + H+, proton in the chloroplast. Gln synthetase (EC 6.3.1.2), encoded by KIW84_014983 or lcl_JAMSHJ010000001.1_prot_KAI5441427.1_1103 or lcl_JAMSHJ010000001.1_prot_KAI5447344.1_7020 or lcl_JAMSHJ010000002.1_prot_KAI5434697.1_2192 or lcl_JAMSHJ010000005.1_prot_KAI5407314.1_5107 or lcl_JAMSHJ010000007.1_prot_KAI5385456.1_3052. Rhea 16169, 16170; KEGG R00253; MetaNetX MNXR100024.

Genes: KIW84_050526, KIW84_060178, lcl_JAMSHJ010000005.1_prot_KAI5413135.1_10928, CARA, KIW84_014983, lcl_JAMSHJ010000001.1_prot_KAI5441427.1_1103, lcl_JAMSHJ010000001.1_prot_KAI5447344.1_7020, lcl_JAMSHJ010000002.1_prot_KAI5434697.1_2192, lcl_JAMSHJ010000005.1_prot_KAI5407314.1_5107, lcl_JAMSHJ010000007.1_prot_KAI5385456.1_3052